One subsystem of KBase model GCF_001021045.1, a genome-scale metabolic model of Corynebacterium testudinoris: 3 reactions and 3 genes.
The model file names no subsystems; reactions are grouped by the subsystem or pathway that their identifiers have in BiGG, VMH, KEGG or MetaCyc, so a group may be only a fragment of its pathway.

1. ATP:D-fructose-6-phosphate 1-phosphotransferase, EC 2.7.1.11
   ATP + D-fructose-6-phosphate <-> ADP + H+ + D-fructose-1,6-bisphosphate  (cytosol)
   Genes: CTEST_RS05495

2. D-Fructose-1,6-bisphosphate 1-phosphohydrolase, EC 3.1.3.11
   H2O + D-fructose-1,6-bisphosphate -> Phosphate + D-fructose-6-phosphate  (cytosol)
   Genes: CTEST_RS04375

3. D-fructose-1,6-bisphosphate D-glyceraldehyde-3-phosphate-lyase (glycerone-phosphate-forming), EC 4.1.2.13
   D-fructose-1,6-bisphosphate <-> Glycerone-phosphate + Glyceraldehyde3-phosphate  (cytosol)
   Genes: CTEST_RS11815

Subsystem: Methane metabolism